Pathway: Valine, leucine and isoleucine degradation - Allobosea sp. 685
KEGG pathway bose00280
Organism: Allobosea sp. 685 (Prokaryotes > Bacteria > Alphaproteobacteria > Allobosea)
Derived from the reference map by orthology, which does not show that the pathway is active here.
Only part of this genome's gene assignments is listed here.
Class: Metabolism > Amino acid metabolism

Propanoyl-CoA metabolism, propanoyl-CoA => succinyl-CoA (module M00741, partly present):
Step 1: Propanoyl-CoA => (S)-Methylmalonyl-CoA. ATP + Propanoyl-CoA + HCO3- <=> ADP + Orthophosphate + (S)-Methylmalonyl-CoA (R01859, EC 6.4.1.3). Catalysed by propionyl-CoA carboxylase alpha subunit: RMR04_00710.
Step 2: (S)-Methylmalonyl-CoA <=> (R)-Methylmalonyl-CoA. (R)-Methylmalonyl-CoA <=> (S)-Methylmalonyl-CoA (R02765, EC 5.1.99.1). Catalysed by methylmalonyl-CoA/ethylmalonyl-CoA epimerase: mce (RMR04_13520).
Step 3: (R)-Methylmalonyl-CoA <=> Succinyl-CoA (R00833, EC 5.4.99.2). Catalysed by methylmalonyl-CoA mutase: RMR04_00720.

Further reactions:
4-Methyl-2-oxopentanoate + Thiamin diphosphate => 3-Methyl-1-hydroxybutyl-ThPP. 4-Methyl-2-oxopentanoate + Thiamin diphosphate <=> 3-Methyl-1-hydroxybutyl-ThPP + CO2 (R07601, EC 1.2.4.4). Catalysed by 2-oxoisovalerate dehydrogenase E1 component subunit alpha: RMR04_01555.
3-Methyl-1-hydroxybutyl-ThPP + Enzyme N6-(lipoyl)lysine <=> [Dihydrolipoyllysine-residue (2-methylpropanoyl)transferase] S-(3-methylbutanoyl)dihydrolipoyllysine + Thiamin diphosphate (R07602, EC 1.2.4.4). Catalysed by 2-oxoisovalerate dehydrogenase E1 component subunit alpha: RMR04_01555.
[Dihydrolipoyllysine-residue (2-methylpropanoyl)transferase] S-(3-methylbutanoyl)dihydrolipoyllysine => 3-Methylbutanoyl-CoA + Enzyme N6-(dihydrolipoyl)lysine. 3-Methylbutanoyl-CoA + Enzyme N6-(dihydrolipoyl)lysine <=> CoA + [Dihydrolipoyllysine-residue (2-methylpropanoyl)transferase] S-(3-methylbutanoyl)dihydrolipoyllysine (R04097, EC 2.3.1.168). Catalysed by 2-oxoisovalerate dehydrogenase E2 component (dihydrolipoyl transacylase): RMR04_01545.
Enzyme N6-(dihydrolipoyl)lysine => Enzyme N6-(lipoyl)lysine. Enzyme N6-(dihydrolipoyl)lysine + NAD+ <=> Enzyme N6-(lipoyl)lysine + NADH + H+ (R07618, EC 1.8.1.4). Catalysed by dihydrolipoyl dehydrogenase: lpdA (RMR04_00620), lpdA (RMR04_01280), lpdA (RMR04_01540), lpdA (RMR04_14625).
3-Methylbutanoyl-CoA => 3-Methylcrotonyl-CoA. 3-Methylbutanoyl-CoA + FAD <=> 3-Methylcrotonyl-CoA + FADH2 (R04095, EC 1.3.8.7). Catalysed by acyl-CoA dehydrogenase: RMR04_17885.
L-Leucine <=> 4-Methyl-2-oxopentanoate. L-Leucine + H2O + NAD+ <=> 4-Methyl-2-oxopentanoate + Ammonia + NADH + H+ (R01088, EC 1.4.1.9). Catalysed by leucine dehydrogenase: RMR04_29810.
3-Methyl-2-oxobutanoic acid + Thiamin diphosphate => 2-Methyl-1-hydroxypropyl-ThPP. 3-Methyl-2-oxobutanoic acid + Thiamin diphosphate <=> 2-Methyl-1-hydroxypropyl-ThPP + CO2 (R07599, EC 1.2.4.4). Catalysed by 2-oxoisovalerate dehydrogenase E1 component subunit alpha: RMR04_01555.
2-Methyl-1-hydroxypropyl-ThPP + Enzyme N6-(lipoyl)lysine <=> [Dihydrolipoyllysine-residue (2-methylpropanoyl)transferase] S-(2-methylpropanoyl)dihydrolipoyllysine + Thiamin diphosphate (R07600, EC 1.2.4.4). Catalysed by 2-oxoisovalerate dehydrogenase E1 component subunit alpha: RMR04_01555.
(S)-3-Methyl-2-oxopentanoic acid + Thiamin diphosphate => 2-Methyl-1-hydroxybutyl-ThPP. (S)-3-Methyl-2-oxopentanoic acid + Thiamin diphosphate <=> 2-Methyl-1-hydroxybutyl-ThPP + CO2 (R07603, EC 1.2.4.4). Catalysed by 2-oxoisovalerate dehydrogenase E1 component subunit alpha: RMR04_01555.
Enzyme N6-(lipoyl)lysine + 2-Methyl-1-hydroxybutyl-ThPP => [Dihydrolipoyllysine-residue (2-methylpropanoyl)transferase] S-(2-methylbutanoyl)dihydrolipoyllysine + Thiamin diphosphate. 2-Methyl-1-hydroxybutyl-ThPP + Enzyme N6-(lipoyl)lysine <=> [Dihydrolipoyllysine-residue (2-methylpropanoyl)transferase] S-(2-methylbutanoyl)dihydrolipoyllysine + Thiamin diphosphate (R07604, EC 1.2.4.4). Catalysed by 2-oxoisovalerate dehydrogenase E1 component subunit alpha: RMR04_01555.
[Dihydrolipoyllysine-residue (2-methylpropanoyl)transferase] S-(2-methylbutanoyl)dihydrolipoyllysine => (S)-2-Methylbutanoyl-CoA + Enzyme N6-(dihydrolipoyl)lysine. (S)-2-Methylbutanoyl-CoA + Enzyme N6-(dihydrolipoyl)lysine <=> CoA + [Dihydrolipoyllysine-residue (2-methylpropanoyl)transferase] S-(2-methylbutanoyl)dihydrolipoyllysine (R03174, EC 2.3.1.168). Catalysed by 2-oxoisovalerate dehydrogenase E2 component (dihydrolipoyl transacylase): RMR04_01545.
(S)-2-Methylbutanoyl-CoA => 2-Methylbut-2-enoyl-CoA. (S)-2-Methylbutanoyl-CoA + Acceptor <=> 2-Methylbut-2-enoyl-CoA + Reduced acceptor (R03172, EC 1.3.8.7). Catalysed by acyl-CoA dehydrogenase: RMR04_17885.
2-Methylacetoacetyl-CoA => Propanoyl-CoA + Acetyl-CoA. Propanoyl-CoA + Acetyl-CoA <=> CoA + 2-Methylacetoacetyl-CoA (R00927, EC 2.3.1.16). Catalysed by acetyl-CoA acyltransferase: RMR04_05120.
Acetyl-CoA <=> Acetoacetyl-CoA. 2 Acetyl-CoA <=> CoA + Acetoacetyl-CoA (R00238, EC 2.3.1.16). Catalysed by acetyl-CoA acyltransferase: RMR04_05120.
[Dihydrolipoyllysine-residue (2-methylpropanoyl)transferase] S-(2-methylpropanoyl)dihydrolipoyllysine => 2-Methylpropanoyl-CoA + Enzyme N6-(dihydrolipoyl)lysine. 2-Methylpropanoyl-CoA + Enzyme N6-(dihydrolipoyl)lysine <=> CoA + [Dihydrolipoyllysine-residue (2-methylpropanoyl)transferase] S-(2-methylpropanoyl)dihydrolipoyllysine (R02662, EC 2.3.1.168). Catalysed by 2-oxoisovalerate dehydrogenase E2 component (dihydrolipoyl transacylase): RMR04_01545.
2-Methylpropanoyl-CoA => 2-Methylprop-2-enoyl-CoA. 2-Methylpropanoyl-CoA + Acceptor <=> 2-Methylprop-2-enoyl-CoA + Reduced acceptor (R02661, EC 1.3.8.7). Catalysed by acyl-CoA dehydrogenase: RMR04_17885.
(S)-3-Hydroxyisobutyrate <=> (S)-Methylmalonate semialdehyde. (S)-3-Hydroxyisobutyrate + NAD+ <=> (S)-Methylmalonate semialdehyde + NADH + H+ (R05066, EC 1.1.1.31). Catalysed by 3-hydroxyisobutyrate dehydrogenase: mmsB (RMR04_24435).
(S)-Methylmalonate semialdehyde => Methylmalonate. (S)-Methylmalonate semialdehyde + NAD+ + H2O <=> Methylmalonate + NADH + H+ (R03869, EC 1.2.1.3). Catalysed by aldehyde dehydrogenase (NAD+): RMR04_27945, RMR04_28265.
L-Valine <=> 3-Methyl-2-oxobutanoic acid. L-Valine + H2O + NAD+ <=> 3-Methyl-2-oxobutanoic acid + Ammonia + NADH + H+ (R01434, EC 1.4.1.9). Catalysed by leucine dehydrogenase: RMR04_29810.
